Pathway: Glycerophospholipid metabolism - Pseudomonas sp. MPC6
KEGG pathway psmp00564
Organism: Pseudomonas sp. MPC6
Projected from a reference pathway through KEGG orthologs, so not all of it need apply to this organism.
Only part of this genome's gene assignments is listed here.
Class: Metabolism > Lipid metabolism

Reactions:
sn-Glycerol 3-phosphate => 1-Acyl-sn-glycerol 3-phosphate. sn-Glycerol 3-phosphate + Acyl-CoA <=> 1-Acyl-sn-glycerol 3-phosphate + CoA (R00851, EC 2.3.1.15). Catalysed by glycerol-3-phosphate O-acyltransferase: plsB (ELQ88_07895).
